Fatty acid biosynthesis - Corynebacterium pseudotuberculosis 31
KEGG pathway cop00061
Organism: Corynebacterium pseudotuberculosis 31 (Prokaryotes > Bacteria > Actinomycetota > Corynebacterium)
The steps and any description are KEGG's general ones. This genome's genes are matched to them by orthology.
Class: Metabolism > Lipid metabolism

## Fatty acid biosynthesis, elongation (module M00083, complete in this genome)
(1) Acetyl-[acyl-carrier protein] + Malonyl-[acyl-carrier protein] => Acetoacetyl-[acp]. Acetyl-[acyl-carrier protein] + Malonyl-[acyl-carrier protein] <=> Acetoacetyl-[acp] + CO2 + Acyl-carrier protein (R04355, EC 2.3.1.-). Catalysed by fatty acid synthase, bacteria type: CP31_08625.
(2) Acetoacetyl-[acp] <=> (3R)-3-Hydroxybutanoyl-[acyl-carrier protein]. (3R)-3-Hydroxybutanoyl-[acyl-carrier protein] + NADP+ <=> Acetoacetyl-[acp] + NADPH + H+ (R04533, EC 2.3.1.-). Catalysed by fatty acid synthase, bacteria type: CP31_08625.
(3) (3R)-3-Hydroxybutanoyl-[acyl-carrier protein] <=> But-2-enoyl-[acyl-carrier protein]. (3R)-3-Hydroxybutanoyl-[acyl-carrier protein] <=> But-2-enoyl-[acyl-carrier protein] + H2O (R04428, EC 2.3.1.-). Catalysed by fatty acid synthase, bacteria type: CP31_08625.
(4) But-2-enoyl-[acyl-carrier protein] <=> Butyryl-[acp]. Butyryl-[acp] + NAD+ <=> But-2-enoyl-[acyl-carrier protein] + NADH + H+ (R04429, EC 2.3.1.-). Catalysed by fatty acid synthase, bacteria type: CP31_08625.
(5) Butyryl-[acp] + Malonyl-[acyl-carrier protein] => 3-Oxohexanoyl-[acp]. Butyryl-[acp] + Malonyl-[acyl-carrier protein] <=> 3-Oxohexanoyl-[acp] + CO2 + Acyl-carrier protein (R04952, EC 2.3.1.-). Catalysed by fatty acid synthase, bacteria type: CP31_08625.
(6) 3-Oxohexanoyl-[acp] <=> (3R)-3-Hydroxyhexanoyl-[acyl-carrier protein]. (3R)-3-Hydroxyhexanoyl-[acyl-carrier protein] + NADP+ <=> 3-Oxohexanoyl-[acp] + NADPH + H+ (R04953, EC 2.3.1.-). Catalysed by fatty acid synthase, bacteria type: CP31_08625.
(7) (3R)-3-Hydroxyhexanoyl-[acyl-carrier protein] <=> trans-Hex-2-enoyl-[acp]. (3R)-3-Hydroxyhexanoyl-[acyl-carrier protein] <=> trans-Hex-2-enoyl-[acp] + H2O (R04954, EC 2.3.1.-). Catalysed by fatty acid synthase, bacteria type: CP31_08625.
(8) trans-Hex-2-enoyl-[acp] <=> Hexanoyl-[acp]. Hexanoyl-[acp] + NAD+ <=> trans-Hex-2-enoyl-[acp] + NADH + H+ (R04955, EC 2.3.1.-). Catalysed by fatty acid synthase, bacteria type: CP31_08625.
(9) Hexanoyl-[acp] + Malonyl-[acyl-carrier protein] => 3-Oxooctanoyl-[acp]. Hexanoyl-[acp] + Malonyl-[acyl-carrier protein] <=> 3-Oxooctanoyl-[acp] + CO2 + Acyl-carrier protein (R04957, EC 2.3.1.-). Catalysed by fatty acid synthase, bacteria type: CP31_08625.
(10) 3-Oxooctanoyl-[acp] <=> (3R)-3-Hydroxyoctanoyl-[acyl-carrier protein]. (3R)-3-Hydroxyoctanoyl-[acyl-carrier protein] + NADP+ <=> 3-Oxooctanoyl-[acp] + NADPH + H+ (R04536, EC 2.3.1.-). Catalysed by fatty acid synthase, bacteria type: CP31_08625.
(11) (3R)-3-Hydroxyoctanoyl-[acyl-carrier protein] <=> trans-Oct-2-enoyl-[acp]. (3R)-3-Hydroxyoctanoyl-[acyl-carrier protein] <=> trans-Oct-2-enoyl-[acp] + H2O (R04537, EC 2.3.1.-). Catalysed by fatty acid synthase, bacteria type: CP31_08625.
(12) trans-Oct-2-enoyl-[acp] <=> Octanoyl-[acp]. Octanoyl-[acp] + NAD+ <=> trans-Oct-2-enoyl-[acp] + NADH + H+ (R04958, EC 2.3.1.-). Catalysed by fatty acid synthase, bacteria type: CP31_08625.
(13) Octanoyl-[acp] + Malonyl-[acyl-carrier protein] => 3-Oxodecanoyl-[acp]. Octanoyl-[acp] + Malonyl-[acyl-carrier protein] <=> 3-Oxodecanoyl-[acp] + CO2 + Acyl-carrier protein (R04960, EC 2.3.1.-). Catalysed by fatty acid synthase, bacteria type: CP31_08625.
(14) 3-Oxodecanoyl-[acp] <=> (3R)-3-Hydroxydecanoyl-[acyl-carrier protein]. (3R)-3-Hydroxydecanoyl-[acyl-carrier protein] + NADP+ <=> 3-Oxodecanoyl-[acp] + NADPH (R04534, EC 2.3.1.-). Catalysed by fatty acid synthase, bacteria type: CP31_08625.
(15) (3R)-3-Hydroxydecanoyl-[acyl-carrier protein] <=> trans-Dec-2-enoyl-[acp]. (3R)-3-Hydroxydecanoyl-[acyl-carrier protein] <=> trans-Dec-2-enoyl-[acp] + H2O (R04535, EC 2.3.1.-). Catalysed by fatty acid synthase, bacteria type: CP31_08625.
(16) trans-Dec-2-enoyl-[acp] <=> Decanoyl-[acp]. Decanoyl-[acp] + NAD+ <=> trans-Dec-2-enoyl-[acp] + NADH + H+ (R04961, EC 2.3.1.-). Catalysed by fatty acid synthase, bacteria type: CP31_08625.
(17) Decanoyl-[acp] + Malonyl-[acyl-carrier protein] => 3-Oxododecanoyl-[acp]. Decanoyl-[acp] + Malonyl-[acyl-carrier protein] <=> 3-Oxododecanoyl-[acp] + CO2 + Acyl-carrier protein (R04963, EC 2.3.1.-). Catalysed by fatty acid synthase, bacteria type: CP31_08625.
(18) 3-Oxododecanoyl-[acp] <=> (3R)-3-Hydroxydodecanoyl-[acyl-carrier protein]. (3R)-3-Hydroxydodecanoyl-[acyl-carrier protein] + NADP+ <=> 3-Oxododecanoyl-[acp] + NADPH + H+ (R04964, EC 2.3.1.-). Catalysed by fatty acid synthase, bacteria type: CP31_08625.
(19) (3R)-3-Hydroxydodecanoyl-[acyl-carrier protein] <=> trans-Dodec-2-enoyl-[acp]. (3R)-3-Hydroxydodecanoyl-[acyl-carrier protein] <=> trans-Dodec-2-enoyl-[acp] + H2O (R04965, EC 2.3.1.-). Catalysed by fatty acid synthase, bacteria type: CP31_08625.
(20) trans-Dodec-2-enoyl-[acp] <=> Dodecanoyl-[acyl-carrier protein]. Dodecanoyl-[acyl-carrier protein] + NAD+ <=> trans-Dodec-2-enoyl-[acp] + NADH + H+ (R04724, EC 2.3.1.-). Catalysed by fatty acid synthase, bacteria type: CP31_08625.
(21) Dodecanoyl-[acyl-carrier protein] + Malonyl-[acyl-carrier protein] => 3-Oxotetradecanoyl-[acp]. Dodecanoyl-[acyl-carrier protein] + Malonyl-[acyl-carrier protein] <=> 3-Oxotetradecanoyl-[acp] + CO2 + Acyl-carrier protein (R04726, EC 2.3.1.-). Catalysed by fatty acid synthase, bacteria type: CP31_08625.
(22) 3-Oxotetradecanoyl-[acp] <=> (3R)-3-Hydroxytetradecanoyl-[acyl-carrier protein]. (3R)-3-Hydroxytetradecanoyl-[acyl-carrier protein] + NADP+ <=> 3-Oxotetradecanoyl-[acp] + NADPH + H+ (R04566, EC 2.3.1.-). Catalysed by fatty acid synthase, bacteria type: CP31_08625.
(23) (3R)-3-Hydroxytetradecanoyl-[acyl-carrier protein] <=> trans-Tetradec-2-enoyl-[acp]. (3R)-3-Hydroxytetradecanoyl-[acyl-carrier protein] <=> trans-Tetradec-2-enoyl-[acp] + H2O (R04568, EC 2.3.1.-). Catalysed by fatty acid synthase, bacteria type: CP31_08625.
(24) trans-Tetradec-2-enoyl-[acp] <=> Tetradecanoyl-[acp]. Tetradecanoyl-[acp] + NAD+ <=> trans-Tetradec-2-enoyl-[acp] + NADH + H+ (R04966, EC 2.3.1.-). Catalysed by fatty acid synthase, bacteria type: CP31_08625.
(25) Tetradecanoyl-[acp] + Malonyl-[acyl-carrier protein] => 3-Oxohexadecanoyl-[acp]. Tetradecanoyl-[acp] + Malonyl-[acyl-carrier protein] <=> 3-Oxohexadecanoyl-[acp] + CO2 + Acyl-carrier protein (R04968, EC 2.3.1.-). Catalysed by fatty acid synthase, bacteria type: CP31_08625.
(26) 3-Oxohexadecanoyl-[acp] <=> (3R)-3-Hydroxypalmitoyl-[acyl-carrier protein]. (3R)-3-Hydroxypalmitoyl-[acyl-carrier protein] + NADP+ <=> 3-Oxohexadecanoyl-[acp] + NADPH + H+ (R04543, EC 2.3.1.-). Catalysed by fatty acid synthase, bacteria type: CP31_08625.
(27) (3R)-3-Hydroxypalmitoyl-[acyl-carrier protein] <=> trans-Hexadec-2-enoyl-[acp]. (3R)-3-Hydroxypalmitoyl-[acyl-carrier protein] <=> trans-Hexadec-2-enoyl-[acp] + H2O (R04544, EC 2.3.1.-). Catalysed by fatty acid synthase, bacteria type: CP31_08625.
(28) trans-Hexadec-2-enoyl-[acp] <=> Hexadecanoyl-[acp]. Hexadecanoyl-[acp] + NAD+ <=> trans-Hexadec-2-enoyl-[acp] + NADH + H+ (R04969, EC 2.3.1.-). Catalysed by fatty acid synthase, bacteria type: CP31_08625.

## Fatty acid biosynthesis, initiation (module M00082, partly present)
(1) Acetyl-CoA <=> Malonyl-CoA. ATP + Acetyl-CoA + HCO3- <=> ADP + Orthophosphate + Malonyl-CoA (R00742, EC 6.4.1.2). Catalysed by acetyl-CoA/propionyl-CoA/long-chain acyl-CoA carboxylase, biotin carboxylase, biotin carboxyl carrier protein: CP31_02780.
(2) Malonyl-CoA => Malonyl-[acyl-carrier protein]. Malonyl-CoA + Acyl-carrier protein <=> CoA + Malonyl-[acyl-carrier protein] (R01626, EC 2.3.1.-). Catalysed by fatty acid synthase, bacteria type: CP31_08625.
(3) From the substrate of step 1: Acetyl-CoA => Acetyl-[acyl-carrier protein]. Acetyl-CoA + Acyl-carrier protein <=> CoA + Acetyl-[acyl-carrier protein] (R01624, EC 2.3.1.-). Catalysed by fatty acid synthase, bacteria type: CP31_08625.
(4) Acetyl-[acyl-carrier protein] + Malonyl-[acyl-carrier protein] => Acetoacetyl-[acp]. Reaction R04355 (CP31_08625), as in step 1 of module M00083.

## Further reactions
Hexadecanoic acid => Palmitoyl-CoA. ATP + Hexadecanoic acid + CoA <=> AMP + Palmitoyl-CoA + Diphosphate (R01280, EC 6.2.1.3). Catalysed by long-chain-fatty-acid---CoA ligase: CP31_01590, CP31_08060.
Hexadecanoyl-[acp] + Malonyl-[acyl-carrier protein] => 3-Oxostearoyl-[acp]. Hexadecanoyl-[acp] + Malonyl-[acyl-carrier protein] <=> 3-Oxostearoyl-[acp] + Acyl-carrier protein + CO2 (R07762, EC 2.3.1.-). Catalysed by fatty acid synthase, bacteria type: CP31_08625.
3-Oxostearoyl-[acp] <=> (3R)-3-Hydroxyoctadecanoyl-[acyl-carrier protein]. 3-Oxostearoyl-[acp] + NADPH + H+ <=> (3R)-3-Hydroxyoctadecanoyl-[acyl-carrier protein] + NADP+ (R07763, EC 2.3.1.-). Catalysed by fatty acid synthase, bacteria type: CP31_08625.
(3R)-3-Hydroxyoctadecanoyl-[acyl-carrier protein] <=> (2E)-Octadecenoyl-[acp]. (3R)-3-Hydroxyoctadecanoyl-[acyl-carrier protein] <=> (2E)-Octadecenoyl-[acp] + H2O (R07764, EC 2.3.1.-). Catalysed by fatty acid synthase, bacteria type: CP31_08625.
(2E)-Octadecenoyl-[acp] <=> Octadecanoyl-[acyl-carrier protein]. (2E)-Octadecenoyl-[acp] + NADH + H+ <=> Octadecanoyl-[acyl-carrier protein] + NAD+ (R07765, EC 2.3.1.-). Catalysed by fatty acid synthase, bacteria type: CP31_08625.
Hexadecanoyl-[acp] => Palmitoyl-CoA. Hexadecanoyl-[acp] + CoA <=> Palmitoyl-CoA + Acyl-carrier protein (R10700, EC 2.3.1.-). Catalysed by fatty acid synthase, bacteria type: CP31_08625.
Long-chain fatty acid => Long-chain acyl-CoA. ATP + Long-chain fatty acid + CoA <=> AMP + Diphosphate + Long-chain acyl-CoA (R00390, EC 6.2.1.3). Catalysed by long-chain-fatty-acid---CoA ligase: CP31_01590, CP31_08060.
Malonyl-CoA + Acetyl-CoA => Long-chain acyl-CoA. Acetyl-CoA + n Malonyl-CoA + n NADPH + n NADH + 2n H+ <=> Long-chain acyl-CoA + n CoA + n CO2 + n NADP+ + n NAD+ + n H2O (R12328, EC 2.3.1.-). Catalysed by fatty acid synthase, bacteria type: CP31_08625.

## Other genes on the map
CP31_07885: acyl carrier protein [K02078]

## Compounds on the reference map, across all species
Acetyl-CoA; Malonyl-CoA; Palmitoyl-CoA; Acyl-[acyl-carrier protein]; Acyl-carrier protein; Hexadecanoic acid; Malonate; Long-chain fatty acid; 3-Oxoacyl-[acyl-carrier protein]; trans-2,3-Dehydroacyl-[acyl-carrier protein]; (9Z)-Octadecenoic acid; Oleoyl-[acyl-carrier protein]; Malonyl-[acyl-carrier protein]; (3R)-3-Hydroxyacyl-[acyl-carrier protein]; Octadecanoic acid; Decanoic acid; Dodecanoic acid; Long-chain acyl-CoA; Acetyl-[acyl-carrier protein]; Octadecanoyl-[acyl-carrier protein]; cis-Dec-3-enoyl-[acp]; But-2-enoyl-[acyl-carrier protein]; (3R)-3-Hydroxybutanoyl-[acyl-carrier protein]; (3R)-3-Hydroxydecanoyl-[acyl-carrier protein]; (3R)-3-Hydroxyoctanoyl-[acyl-carrier protein]; (3R)-3-Hydroxypalmitoyl-[acyl-carrier protein]; (3R)-3-Hydroxytetradecanoyl-[acyl-carrier protein]; Dodecanoyl-[acyl-carrier protein]; Acetoacetyl-[acp]; Butyryl-[acp]; 3-Oxohexanoyl-[acp]; (3R)-3-Hydroxyhexanoyl-[acyl-carrier protein]; trans-Hex-2-enoyl-[acp]; Hexanoyl-[acp]; 3-Oxooctanoyl-[acp]; trans-Oct-2-enoyl-[acp]; Octanoyl-[acp]; 3-Oxodecanoyl-[acp]; trans-Dec-2-enoyl-[acp]; Decanoyl-[acp]; 3-Oxododecanoyl-[acp]; (3R)-3-Hydroxydodecanoyl-[acyl-carrier protein]; trans-Dodec-2-enoyl-[acp]; 3-Oxotetradecanoyl-[acp]; trans-Tetradec-2-enoyl-[acp]; Tetradecanoyl-[acp]; 3-Oxohexadecanoyl-[acp]; trans-Hexadec-2-enoyl-[acp]; Hexadecanoyl-[acp]; Octanoic acid; Tetradecanoic acid; (9Z)-Hexadecenoic acid; 3-Oxostearoyl-[acp]; (3R)-3-Hydroxyoctadecanoyl-[acyl-carrier protein]; (2E)-Octadecenoyl-[acp]; Hexadecenoyl-[acyl-carrier protein]; Long-chain acyl-[acyl-carrier protein]; n-7 Unsaturated acyl-[acyl-carrier protein]

## Modules complete in this genome
beta-Oxidation, acyl-CoA synthesis (M00086)
Fatty acid biosynthesis, elongation (M00083)

## Related pathways
Citrate cycle (TCA cycle); Fatty acid degradation; Glycerolipid metabolism; Glycerophospholipid metabolism; Pyruvate metabolism; Lipoic acid metabolism
